# Lysine degradation - Sphingopyxis sp. BSN-002
KEGG pathway spbs00310
Organism: Sphingopyxis sp. BSN-002 (Prokaryotes > Bacteria > Alphaproteobacteria > Sphingopyxis)
Genes are placed on KEGG's reference pathway by orthology. The organism may not use every step.
Class: Metabolism > Amino acid metabolism

## Reactions
* 5-Oxopentanoate <=> Glutarate. 5-Oxopentanoate + NAD+ + H2O <=> Glutarate + NADH + H+ (R02401, EC 1.2.1.20). Catalysed by succinate-semialdehyde dehydrogenase / glutarate-semialdehyde dehydrogenase: L7H23_14175.
* Glutarate => Glutaryl-CoA. Glutarate + Succinyl-CoA <=> Glutaryl-CoA + Succinate (R13035, EC 2.8.3.-). Catalysed by glutaryl-CoA transferase: L7H23_10825.
* Glutaryl-CoA => Crotonoyl-CoA. Glutaryl-CoA + Electron-transferring flavoprotein <=> Crotonoyl-CoA + Reduced electron-transferring flavoprotein + CO2 (R02488, EC 1.3.8.6). Catalysed by glutaryl-CoA dehydrogenase: L7H23_10820.
* Crotonoyl-CoA => (S)-3-Hydroxybutanoyl-CoA. (S)-3-Hydroxybutanoyl-CoA <=> Crotonoyl-CoA + H2O (R03026, EC 4.2.1.17). Catalysed by enoyl-CoA hydratase: L7H23_11675.
* Acetoacetyl-CoA => Acetyl-CoA. 2 Acetyl-CoA <=> CoA + Acetoacetyl-CoA (R00238, EC 2.3.1.16, 2.3.1.9). Catalysed by acetyl-CoA C-acetyltransferase: L7H23_02260, L7H23_03625, L7H23_03905, L7H23_06420, L7H23_06470, L7H23_15260, L7H23_17155, L7H23_17160; acetyl-CoA acyltransferase: L7H23_07685, L7H23_08245.
* L-Lysine <=> D-Lysine (R00460, EC 5.1.1.10). Catalysed by amino-acid racemase: L7H23_17505.
* L-2-Aminoadipate 6-semialdehyde <=> L-2-Aminoadipate (R13037). Catalysed by L-aminoadipate-semialdehyde dehydrogenase: L7H23_15250.
* [Dihydrolipoyllysine-residue succinyltransferase] S-glutaryldihydrolipoyllysine => Glutaryl-CoA. Glutaryl-CoA + Enzyme N6-(dihydrolipoyl)lysine <=> CoA + [Dihydrolipoyllysine-residue succinyltransferase] S-glutaryldihydrolipoyllysine (R02571, EC 2.3.1.61). Catalysed by 2-oxoglutarate dehydrogenase E2 component (dihydrolipoamide succinyltransferase): odhB (L7H23_07465).
* Enzyme N6-(dihydrolipoyl)lysine => Enzyme N6-(lipoyl)lysine. Enzyme N6-(dihydrolipoyl)lysine + NAD+ <=> Enzyme N6-(lipoyl)lysine + NADH + H+ (R07618, EC 1.8.1.4). Catalysed by dihydrolipoyl dehydrogenase: lpdA (L7H23_02315), lpdA (L7H23_07455).
* 4-Trimethylammoniobutanal => 4-Trimethylammoniobutanoate. 4-Trimethylammoniobutanal + NAD+ + H2O <=> 4-Trimethylammoniobutanoate + NADH + H+ (R03283, EC 1.2.1.3). Catalysed by aldehyde dehydrogenase (NAD+): L7H23_13430.
